# Nitrogen cycle - Pestalotiopsis fici
KEGG pathway pfy01310
Organism: Pestalotiopsis fici (Eukaryotes > Fungi > Ascomycetes > Sordariomycetes)
Genes are placed on KEGG's reference pathway by orthology. The organism may not use every step.
Class: Pathway map

This map is essentially the same as map00910 Nitrogen metabolism, but an emphasis here is how chemical compounds are transformed as a biogeochemical cycle and how different microorganisms are involved in specific transformation processes represented by KEGG module M numbers. They include: nitrogen fixation of converting atmospheric nitrogen to ammonia by diazotrophs, such as Rhizobium and Klebsiella, nitrification or oxidation of ammonia to nitrite and nitrate by denitrifying bacteria, such as Nitrosospira, denitrification or reduction of nitrate ultimately to molecular nitrogen by denitrifying bacteria, such as Pseudomonas, dissimilatory nitrate reduction from nitrate to ammonia by many bacteria including Enterobacteria, and annamox or anaerobic ammonium oxidation for conversion of nitrite and ammonium ion directly to molecular nitrogen by certain Planctomycetota. In the nitrogen cycle, eukaryotes are involved only in the energy-consuming assimilatory nitrate reduction. More details of organism groups responsible for each transformation step can be viewed from Taxonomy mapping.

Assimilatory nitrate reduction, nitrate => ammonia (module M00531, complete in this genome):
Step 1: Nitrate => Nitrite. Nitrite + NAD+ + H2O <=> Nitrate + NADH + H+ (R00794, EC 1.7.1.1, 1.7.1.2). Catalysed by nitrate reductase (NAD(P)H): PFICI_05019. Alternatively: Nitrite + NADP+ + H2O <=> Nitrate + NADPH + H+ (R00796, EC 1.7.1.2, 1.7.1.3). Catalysed by nitrate reductase (NAD(P)H): PFICI_05019.
Step 2: Nitrite => Ammonia. Ammonia + 3 NAD+ + 2 H2O <=> Nitrite + 3 NADH + 3 H+ (R00787, EC 1.7.1.4). Catalysed by nitrite reductase (NAD(P)H): PFICI_14163. Alternatively: Ammonia + 3 NADP+ + 2 H2O <=> Nitrite + 3 NADPH + 3 H+ (R00789, EC 1.7.1.4). Catalysed by nitrite reductase (NAD(P)H): PFICI_14163.

Modules complete in this genome:
- Assimilatory nitrate reduction, nitrate => ammonia (M00531)
